# Protein export - Methylobacterium sp. DM1
KEGG pathway metd03060
Organism: Methylobacterium sp. DM1 (Prokaryotes > Bacteria > Alphaproteobacteria > Methylobacterium)
Derived from the reference map by orthology, which does not show that the pathway is active here.
Only part of this genome's gene assignments is listed here.
Class: Genetic Information Processing > Folding, sorting and degradation

Genes:
- ffs (C0214_10680): signal recognition particle 4.5S RNA [K01983]
- C0214_08370: preprotein translocase subunit SecA [K03070; EC 7.4.2.8]
- C0214_13430: prepilin peptidase [K03070; EC 7.4.2.8]
- C0214_22015: preprotein translocase subunit SecE [K03073]
- secF (C0214_23210): preprotein translocase subunit SecF [K03074]
- lepB (C0214_12805): signal peptidase I [K03100; EC 3.4.21.89]
- lspA (C0214_06755): signal peptidase II [K03101; EC 3.4.23.36]
- C0214_13055: signal peptidase II [K03101; EC 3.4.23.36]
- C0214_02720: signal recognition particle protein [K03106; EC 3.6.5.4]
- tatB (C0214_18650): sec-independent protein translocase protein TatB [K03117]
- tatC (C0214_18655): sec-independent protein translocase protein TatC [K03118]
- yajC (C0214_23220): preprotein translocase subunit YajC [K03210]
- secD (C0214_23215): SecD/SecF fusion protein [K12257]
